One subsystem of Gut microbiome atlas model msp_0517, a genome-scale metabolic model of Bacteroidales bacterium H10 (metagenomic species pangenome msp_0517): 3 reactions.
The model file names no subsystems; reactions are grouped by the subsystem or pathway that their identifiers have in BiGG, VMH, KEGG or MetaCyc, so a group may be only a fragment of its pathway.

1. Acetyl-CoA:orthophosphate acetyltransferase, EC 2.3.1.8
   Phosphate + Acetyl-CoA + H+ <=> CoA + Acetylphosphate  (cytosol)

2. ATP:acetate phosphotransferase, EC 2.7.2.1, 2.7.2.15
   ADP + Acetylphosphate => ATP + Acetate + H+  (cytosol)

3. rxn01758
   H2O + NAD + 3-Sulfinoalanine => NADH + H+ + L-Cysteate  (cytosol)

Subsystem: Taurine and hypotaurine metabolism